159 (SBRG/bigg_models): Tyrosine, Tryptophan, and Phenylalanine Metabolism
Organism: an organism or community that the file does not name
22 reactions and 23 genes.

reaction | equation | compartment | EC | gene rule | PMID
3-deoxy-D-arabino-heptulosonate 7-phosphate synthetase | Phosphoenolpyruvate + D-Erythrose 4-phosphate + H2O -> Phosphate + 2-Dehydro-3-deoxy-D-arabino-heptonate 7-phosphate | cytosol | 2.5.1.54 | SbBS512_E2988 or SbBS512_E0675 or SbBS512_E1908 | -
3-dehydroquinate synthase | 2-Dehydro-3-deoxy-D-arabino-heptonate 7-phosphate -> Phosphate + 3-Dehydroquinate | cytosol | 4.2.3.4 | SbBS512_E3766 | -
3-dehydroquinate dehydratase, irreversible | 3-Dehydroquinate -> H2O + 3-Dehydroshikimate | cytosol | 4.2.1.10 | SbBS512_E1896 | -
Shikimate dehydrogenase | 3-Dehydroshikimate + NADPH + H+ <-> NADP+ + Shikimate | cytosol | 1.1.1.25, 1.1.1.282 | SbBS512_E1895 or SbBS512_E3666 | -
Shikimate kinase | ATP + Shikimate -> ADP + Shikimate 5-phosphate + H+ | cytosol | 2.7.1.71 | SbBS512_E3767 or SbBS512_E0305 | -
3-phosphoshikimate 1-carboxyvinyltransferase | Phosphoenolpyruvate + Shikimate 5-phosphate <-> Phosphate + 5-O-(1-Carboxyvinyl)-3-phosphoshikimate | cytosol | 2.5.1.19 | SbBS512_E2420 | -
Chorismate synthase | 5-O-(1-Carboxyvinyl)-3-phosphoshikimate -> Phosphate + chorismate | cytosol | 4.2.3.5 | SbBS512_E2707 | -
Anthranilate synthase | L-Glutamine + chorismate -> L-Glutamate + Anthranilate + H+ + Pyruvate | cytosol | 4.1.3.27 | SbBS512_E1488 and SbBS512_E1489 | -
Anthranilate phosphoribosyltransferase | 5-Phospho-alpha-D-ribose 1-diphosphate + Anthranilate -> N-(5-Phospho-D-ribosyl)anthranilate + Diphosphate | cytosol | 2.4.2.18 | SbBS512_E1488 | -
Phosphoribosylanthranilate isomerase (irreversible) | N-(5-Phospho-D-ribosyl)anthranilate -> 1-(2-Carboxyphenylamino)-1-deoxy-D-ribulose 5-phosphate | cytosol | 5.3.1.24 | SbBS512_E1487 | -
Indole-3-glycerol-phosphate synthase | H+ + 1-(2-Carboxyphenylamino)-1-deoxy-D-ribulose 5-phosphate -> CO2 + C'-(3-Indolyl)-glycerol 3-phosphate + H2O | cytosol | 4.1.1.48 | SbBS512_E1487 | -
Tryptophan synthase (indoleglycerol phosphate) | L-Serine + C'-(3-Indolyl)-glycerol 3-phosphate -> L-Tryptophan + Glyceraldehyde 3-phosphate + H2O | cytosol | 4.2.1.20 | SbBS512_E1485 and SbBS512_E1486 | -
Tryptophanase (L-tryptophan) | L-Tryptophan + H2O <-> Pyruvate + Ammonium + Indole | cytosol | 4.1.99.1 | SbBS512_E4214 | -
Tryptophan synthase (indole) | L-Serine + Indole -> L-Tryptophan + H2O | cytosol | 4.2.1.122, 4.2.1.20 | SbBS512_E1485 and SbBS512_E1486 | -
Tryptophan synthase (indoleglycerol phosphate) | C'-(3-Indolyl)-glycerol 3-phosphate -> Glyceraldehyde 3-phosphate + Indole | cytosol | 4.1.2.8, 4.2.1.20 | SbBS512_E1485 and SbBS512_E1486 | -
Phenylalanine transaminase | L-Phenylalanine + 2-Oxoglutarate <-> L-Glutamate + Phenylpyruvate | cytosol | 2.6.1.1, 2.6.1.5, 2.6.1.57 | SbBS512_E4541 or SbBS512_E2390 or SbBS512_E4150 | -
Tyrosine transaminase | 2-Oxoglutarate + L-Tyrosine <-> L-Glutamate + 3-(4-Hydroxyphenyl)pyruvate | cytosol | 2.6.1.1, 2.6.1.5, 2.6.1.57 | SbBS512_E4541 or SbBS512_E2390 | -
Chorismate mutase | chorismate -> Prephenate | cytosol | 5.4.99.5 | SbBS512_E2986 or SbBS512_E2987 | -
Prephenate dehydrogenase | Prephenate + NAD+ -> 3-(4-Hydroxyphenyl)pyruvate + CO2 + NADH | cytosol | 1.3.1.12 | SbBS512_E2987 | -
Prephenate dehydratase | H+ + Prephenate -> CO2 + Phenylpyruvate + H2O | cytosol | 4.2.1.51, 4.2.1.91 | SbBS512_E2986 | -
Quinate dehydrogenase | Quinate + NAD+ <-> 3-Dehydroquinate + 2 H+ + NADH | cytosol | 1.1.1.24, 1.1.1.282 | SbBS512_E1895 | -
Phospho-L-tyrosine phosphatase (periplasmic) | Phosphotyrosine + H2O -> Phosphate + L-Tyrosine | periplasm | - | SbBS512_E4569 | -